Riboflavin metabolism - Prochlorococcus marinus subsp. pastoris CCMP1986
KEGG pathway pmm00740
Organism: Prochlorococcus marinus subsp. pastoris CCMP1986 (Prokaryotes > Bacteria > Cyanobacteriota > Prochlorococcus)
Derived from the reference map by orthology, which does not show that the pathway is active here.
Class: Metabolism > Metabolism of cofactors and vitamins

[Riboflavin biosynthesis, plants and bacteria, GTP => riboflavin/FMN/FAD (module M00125, partly present)]
1) GTP => 2,5-Diamino-6-(5-phospho-D-ribosylamino)pyrimidin-4(3H)-one. GTP + 4 H2O <=> Formate + 2,5-Diamino-6-(5-phospho-D-ribosylamino)pyrimidin-4(3H)-one + 2 Orthophosphate (R00425, EC 3.5.4.25). Catalysed by 3,4-dihydroxy 2-butanone 4-phosphate synthase / GTP cyclohydrolase II: ribA_ribB (PMM0893).
2) 2,5-Diamino-6-(5-phospho-D-ribosylamino)pyrimidin-4(3H)-one => 5-Amino-6-(5'-phosphoribosylamino)uracil. 2,5-Diamino-6-(5-phospho-D-ribosylamino)pyrimidin-4(3H)-one + H2O <=> 5-Amino-6-(5'-phosphoribosylamino)uracil + Ammonia (R03459, EC 3.5.4.26). Catalysed by diaminohydroxyphosphoribosylaminopyrimidine deaminase / 5-amino-6-(5-phosphoribosylamino)uracil reductase: ribD (PMM1265).
3) 5-Amino-6-(5'-phosphoribosylamino)uracil => 5-Amino-6-(5'-phospho-D-ribitylamino)uracil. 5-Amino-6-(5'-phospho-D-ribitylamino)uracil + NADP+ <=> 5-Amino-6-(5'-phosphoribosylamino)uracil + NADPH + H+ (R03458, EC 1.1.1.193). Catalysed by diaminohydroxyphosphoribosylaminopyrimidine deaminase / 5-amino-6-(5-phosphoribosylamino)uracil reductase: ribD.
4) 5-Amino-6-(5'-phospho-D-ribitylamino)uracil => 5-Amino-6-(1-D-ribitylamino)uracil. Reaction R07280. No gene is listed for this step.
5) New starting compound: D-Ribulose 5-phosphate => L-3,4-Dihydroxybutan-2-one 4-phosphate. D-Ribulose 5-phosphate <=> L-3,4-Dihydroxybutan-2-one 4-phosphate + Formate (R07281, EC 4.1.99.12). Catalysed by 3,4-dihydroxy 2-butanone 4-phosphate synthase / GTP cyclohydrolase II: ribA_ribB.
6) 5-Amino-6-(1-D-ribitylamino)uracil + L-3,4-Dihydroxybutan-2-one 4-phosphate => 6,7-Dimethyl-8-(D-ribityl)lumazine. 5-Amino-6-(1-D-ribitylamino)uracil + L-3,4-Dihydroxybutan-2-one 4-phosphate <=> 6,7-Dimethyl-8-(D-ribityl)lumazine + 2 H2O + Orthophosphate (R04457, EC 2.5.1.78). Catalysed by 6,7-dimethyl-8-ribityllumazine synthase: ribH (PMM1643).
7) 6,7-Dimethyl-8-(D-ribityl)lumazine => Riboflavin. 2 6,7-Dimethyl-8-(D-ribityl)lumazine <=> Riboflavin + 5-Amino-6-(1-D-ribitylamino)uracil (R00066, EC 2.5.1.9). Catalysed by riboflavin synthase: ribE (PMM0442).
8) Riboflavin => FMN. ATP + Riboflavin <=> ADP + FMN (R00549, EC 2.7.1.26). Catalysed by riboflavin kinase / FMN adenylyltransferase: ribF (PMM1273).
9) FMN => FAD. ATP + FMN <=> Diphosphate + FAD (R00161, EC 2.7.7.2). Catalysed by riboflavin kinase / FMN adenylyltransferase: ribF.

[Further reactions]
  Dimethylallyl diphosphate => Dimethylallyl phosphate. Dimethylallyl diphosphate + H2O <=> Dimethylallyl phosphate + Orthophosphate (R12896, EC 3.6.1.-). Catalysed by ADP-ribose diphosphatase: PMM0286.
